One subsystem of Lu2021-Genome scale metabolic models for yeast species of clade Pichiaceae (rpazuki/Organisms-Of-Interest), a genome-scale metabolic model of an organism or community that the file does not name: 134 reactions and 94 genes.

reaction | equation | compartment | EC | gene rule | PMID
2-deoxy-D-arabino-heptulosonate 7-phosphate synthetase | D-erythrose 4-phosphate + H2O + phosphoenolpyruvate → 7-phospho-2-dehydro-3-deoxy-D-arabino-heptonic acid + phosphate | mitochondrion | 2.5.1.54 | YDR035W or YBR249C | -
2-oxo-4-methyl-3-carboxypentanoate decarboxylation | (2S)-2-isopropyl-3-oxosuccinate + H+ → 4-methyl-2-oxopentanoate + CO2 | mitochondrion | 2.6.1.42 | YHR208W | -
leucine transaminase | 2-oxoglutarate + L-leucine ⇌ 4-methyl-2-oxopentanoate + L-glutamate | mitochondrion | 2.6.1.42 | YHR208W | 8798704
acteylornithine transaminase | 2-acetamido-5-oxopentanoate + L-glutamate → 2-oxoglutarate + N(2)-acetyl-L-ornithine | mitochondrion | 2.6.1.11 | YOL140W | -
isoleucine transaminase | 2-oxoglutarate + L-isoleucine ⇌ (S)-3-methyl-2-oxopentanoate + L-glutamate | mitochondrion | 2.6.1.42 | YHR208W | 8798704
aspartate transaminase | L-glutamate + oxaloacetate → 2-oxoglutarate + L-aspartate | mitochondrion | 2.6.1.1 | YKL106W | 1482685
L-alanine transaminase | 2-oxoglutarate + L-alanine ⇌ L-glutamate + pyruvate | mitochondrion | 2.6.1.2 | YLR089C | -
N-acteylglutamate synthase | acetyl-CoA + L-glutamate ⇌ CoA + H+ + N-acetyl-L-glutamate | mitochondrion | 2.3.1.1, 2.3.1.35 | YJL071W or YMR062C | -
acetylglutamate kinase | ATP + N-acetyl-L-glutamate → ADP + N-acetyl-L-gamma-glutamyl phosphate | mitochondrion | 1.2.1.38, 2.7.2.8 | YER069W | -
N-acetyl-g-glutamyl-phosphate reductase | H+ + N-acetyl-L-gamma-glutamyl phosphate + NADPH → 2-acetamido-5-oxopentanoate + NADP(+) + phosphate | mitochondrion | 1.2.1.38, 2.7.2.8 | YER069W | -
isocitrate dehydrogenase | isocitrate + NADP(+) → 2-oxoglutarate + CO2 + NADPH | mitochondrion | 1.1.1.42 | YDL066W or YDL066W | 1989987, 8099357
L-erythro-4-hydroxyglutamate:2-oxoglutarate aminotransferase | 2-oxoglutarate + erythro-4-hydroxy-L-glutamic acid → 4-hydroxy-2-oxoglutarate + L-glutamate | mitochondrion | 2.6.1.1 | YKL106W | -
ornithine transacetylase | L-glutamate + N(2)-acetyl-L-ornithine → N-acetyl-L-glutamate + ornithine | mitochondrion | 2.3.1.1, 2.3.1.35 | YMR062C | -
valine transaminase, mitochondiral | 2-oxoglutarate + L-valine ⇌ 3-methyl-2-oxobutanoate + L-glutamate | mitochondrion | 2.6.1.42 | YHR208W | 9748245
2-isopropylmalate synthase | 3-methyl-2-oxobutanoate + acetyl-CoA + H2O → 2-isopropylmalate + CoA + H+ | mitochondrion | 2.3.3.13 | YNL104C | 6090272
homocitrate synthase | 2-oxoglutarate + acetyl-CoA + H2O → CoA + H+ + homocitrate | mitochondrion | 2.3.3.14 | YDL131W or YDL131W | -
2-methylcitrate dehydratase | homocitrate ⇌ but-1-ene-1,2,4-tricarboxylic acid + H2O | mitochondrion | 4.2.1.36 | YDR234W | 5908136
homoacontinate hydratase | but-1-ene-1,2,4-tricarboxylic acid + H2O ⇌ homoisocitrate | mitochondrion | 4.2.1.36 | YDR234W or YJL200C or YJL200C | 2507177
homoisocitrate dehydrogenase | homoisocitrate + NAD → 2-oxoadipic acid + CO2 + H+ + NADH | mitochondrion | 1.1.1.87 | YIL094C | 10714900
2-aceto-2-hydroxybutanoate synthase | 2-oxobutanoate + H+ + pyruvate → (S)-2-acetyl-2-hydroxybutanoate + CO2 | mitochondrion | 2.2.1.6 | (YCL009C and YMR108W) or YMR108W | 8972574
ketol-acid reductoisomerase (2-aceto-2-hydroxybutanoate) | (S)-2-acetyl-2-hydroxybutanoate + H+ + NADPH → (2R,3R)-2,3-dihydroxy-3-methylpentanoate + NADP(+) | mitochondrion | 1.1.1.86 | YLR355C | 3027658
dihydroxy-acid dehydratase (2,3-dihydroxy-3-methylpentanoate) | (2R,3R)-2,3-dihydroxy-3-methylpentanoate → (S)-3-methyl-2-oxopentanoate + H2O | mitochondrion | 4.2.1.9 | YJR016C | 14576278
acetolactate synthase | H+ + 2 pyruvate → 2-acetyllactic acid + CO2 | mitochondrion | 2.2.1.6 | (YCL009C and YMR108W) or YMR108W | 8972574
acetohydroxy acid isomeroreductase | 2-acetyllactic acid + H+ + NADPH → (R)-2,3-dihydroxy-3-methylbutanoate + NADP(+) | mitochondrion | 1.1.1.86 | YLR355C | 8972574
dihydroxy-acid dehydratase (2,3-dihydroxy-3-methylbutanoate) | (R)-2,3-dihydroxy-3-methylbutanoate → 3-methyl-2-oxobutanoate + H2O | mitochondrion | 4.2.1.9 | YJR016C | 14576278
3-isopropylmalate dehydratase | (2R,3S)-3-isopropylmalate ⇌ 2-isopropylmaleic acid + H2O | cytoplasm | 4.2.1.33 | YGL009C | 3071717
2-isopropylmalate hydratase | 2-isopropylmaleic acid + H2O ⇌ 2-isopropylmalate | cytoplasm | 4.2.1.33 | YGL009C | 3071717
3-isopropylmalate dehydrogenase | (2R,3S)-3-isopropylmalate + NAD → (2S)-2-isopropyl-3-oxosuccinate + H+ + NADH | cytoplasm | 1.1.1.85 | YCL018W | 6297759
2-oxo-4-methyl-3-carboxypentanoate decarboxylation | (2S)-2-isopropyl-3-oxosuccinate + H+ → 4-methyl-2-oxopentanoate + CO2 | cytoplasm | 2.6.1.42 | YHR208W | -
leucine transaminase | 2-oxoglutarate + L-leucine ⇌ 4-methyl-2-oxopentanoate + L-glutamate | cytoplasm | 2.6.1.42 | YHR208W | 9748245
2-aminoadipate transaminase | 2-oxoadipic acid + L-glutamate ⇌ 2-oxoglutarate + L-2-aminoadipate | cytoplasm | 2.6.1.39, 2.6.1.57, 2.6.1.7 | YER152C or YGL202W or YJL060W | 10714900, 19342587
aspartate transaminase | 2-oxoglutarate + L-aspartate ⇌ L-glutamate + oxaloacetate | cytoplasm | 2.6.1.1 | YLR027C or YKL106W | 1859361
glutamate 5-kinase | ATP + L-glutamate → ADP + L-gamma-glutamyl phosphate | cytoplasm | 2.7.2.11 | YDR300C | -
glutamate-5-semialdehyde dehydrogenase | H+ + L-gamma-glutamyl phosphate + NADPH → L-glutamic 5-semialdehyde + NADP(+) + phosphate | cytoplasm | 1.2.1.41 | YOR323C | -
isocitrate dehydrogenase (NADP) | isocitrate + NADP(+) → 2-oxoglutarate + CO2 + NADPH | cytoplasm | 1.1.1.42 | YDL066W or YDL066W | 9175438
glutamate synthase (NADH2) | 2-oxoglutarate + H+ + L-glutamine + NADH → 2 L-glutamate + NAD | cytoplasm | 1.4.1.14 | YDL171C | 9657994
glutamine synthetase | ammonium + ATP + L-glutamate → ADP + H+ + L-glutamine + phosphate | cytoplasm | 6.3.1.2 | YPR035W | 9611819
anthranilate synthase | chorismate + L-glutamine → anthranilate + H+ + L-glutamate + pyruvate | cytoplasm | 4.1.3.27 | YER090W and YKL211C | 8001582
anthranilate phosphoribosyltransferase | anthranilate + PRPP → diphosphate + N-(5-phospho-beta-D-ribosyl)anthranilate | cytoplasm | 2.4.2.18 | YDR354W | -
phosphoribosylanthranilate isomerase | N-(5-phospho-beta-D-ribosyl)anthranilate → 1-(2-carboxyphenylamino)-1-deoxy-D-ribulose 5-phosphate | cytoplasm | 5.3.1.24 | YDR007W | 348687
indole-3-glycerol-phosphate synthase | 1-(2-carboxyphenylamino)-1-deoxy-D-ribulose 5-phosphate + H+ → 1-C-(indol-3-yl)glycerol 3-phosphate + CO2 + H2O | cytoplasm | 4.1.1.48, 4.1.3.27 | YKL211C | 6323449
tryptophan synthase (indoleglycerol phosphate) | 1-C-(indol-3-yl)glycerol 3-phosphate + L-serine → glyceraldehyde 3-phosphate + H2O + L-tryptophan | cytoplasm | 4.2.1.20 | YGL026C | 6342605
fructose-bisphosphate aldolase | D-fructose 1,6-bisphosphate ⇌ dihydroxyacetone phosphate + glyceraldehyde 3-phosphate | cytoplasm | 4.1.2.13 | YKL060C or YKL060C | 8435847
D-fructose 1-phosphate D-glyceraldehyde-3-phosphate-lyase | D-fructose 1-phosphate ⇌ D-glyceraldehyde + dihydroxyacetone phosphate | cytoplasm | 4.1.2.13 | YKL060C or YKL060C | -
sedoheptulose 1,7-bisphosphate D-glyceraldehyde-3-phosphate-lyase | sedoheptulose 1,7-bisphosphate ⇌ D-erythrose 4-phosphate + dihydroxyacetone phosphate | cytoplasm | 4.1.2.13 | YKL060C or YKL060C | -
3-deoxy-D-arabino-heptulosonate 7-phosphate synthetase | D-erythrose 4-phosphate + H2O + phosphoenolpyruvate → 7-phospho-2-dehydro-3-deoxy-D-arabino-heptonic acid + phosphate | cytoplasm | 2.5.1.54 | YBR249C or YDR035W | 2880280
3-dehydroquinate synthase | 7-phospho-2-dehydro-3-deoxy-D-arabino-heptonic acid → 3-dehydroquinate + phosphate | cytoplasm | 1.1.1.25, 2.5.1.19, 2.7.1.71, 4.2.1.10, 4.2.3.4 | YDR127W | 6355828
3-dehydroquinate dehydratase | 3-dehydroquinate → 3-dehydroshikimate + H2O | cytoplasm | 1.1.1.25, 2.5.1.19, 2.7.1.71, 4.2.1.10, 4.2.3.4 | YDR127W | -
shikimate dehydrogenase | 3-dehydroshikimate + H+ + NADPH → NADP(+) + shikimate | cytoplasm | 1.1.1.25, 2.5.1.19, 2.7.1.71, 4.2.1.10, 4.2.3.4 | YDR127W | 6355828
shikimate kinase | ATP + shikimate → 3-phosphoshikimic acid + ADP + H+ | cytoplasm | 1.1.1.25, 2.5.1.19, 2.7.1.71, 4.2.1.10, 4.2.3.4 | YDR127W | 6355828
3-phosphoshikimate 1-carboxyvinyltransferase | 3-phosphoshikimic acid + phosphoenolpyruvate → 5-O-(1-carboxyvinyl)-3-phosphoshikimic acid + phosphate | cytoplasm | 1.1.1.25, 2.5.1.19, 2.7.1.71, 4.2.1.10, 4.2.3.4 | YDR127W | 6355828
chorismate synthase | 5-O-(1-carboxyvinyl)-3-phosphoshikimic acid → chorismate + phosphate | cytoplasm | 4.2.3.5 | YGL148W | 8971708
chorismate mutase | chorismate → prephenate | cytoplasm | 5.4.99.5 | YPR060C | 3027508
prephenate dehydratase | H+ + prephenate → CO2 + H2O + keto-phenylpyruvate | cytoplasm | 4.2.1.51 | YNL316C | 7502583
phenylalanine transaminase | 2-oxoglutarate + L-phenylalanine ⇌ keto-phenylpyruvate + L-glutamate | cytoplasm | 2.6.1.39, 2.6.1.57 | YGL202W | 9491082, 9491083
histidinol-phosphate transaminase | 3-(imidazol-4-yl)-2-oxopropyl dihydrogen phosphate + L-glutamate → 2-oxoglutarate + L-histidinol phosphate | cytoplasm | 2.6.1.9 | YIL116W | -
isoleucine transaminase | 2-oxoglutarate + L-isoleucine ⇌ (S)-3-methyl-2-oxopentanoate + L-glutamate | cytoplasm | 2.6.1.42 | YHR208W | 8798704
phosphoserine transaminase | 3-phospho-hydroxypyruvate + L-glutamate → 2-oxoglutarate + 3-phospho-serine | cytoplasm | 2.6.1.52 | YOR184W | 8017107
L-erythro-4-hydroxyglutamate:2-oxoglutarate aminotransferase | 2-oxoglutarate + erythro-4-hydroxy-L-glutamic acid → 4-hydroxy-2-oxoglutarate + L-glutamate | cytoplasm | 2.6.1.1 | YLR027C | -
saccharopine dehydrogenase (NADP, L-glutamate forming) | H+ + L-allysine + L-glutamate + NADPH → H2O + L-saccharopine + NADP(+) | cytoplasm | 1.5.1.10 | YNR050C | 3123231
saccharopine dehydrogenase (NAD, L-lysine forming) | H2O + L-saccharopine + NAD → 2-oxoglutarate + H+ + L-lysine + NADH | cytoplasm | 1.5.1.7 | YIR034C | 3928261
tryptophan transaminase | 2-oxoglutarate + L-tryptophan → indole-3-pyruvate + L-glutamate | cytoplasm | 2.6.1.39, 2.6.1.57 | YGL202W | 9491082, 9491083
tyrosine transaminase | 3-(4-hydroxyphenyl)pyruvate + L-glutamate ⇌ 2-oxoglutarate + L-tyrosine | cytoplasm | 2.6.1.39, 2.6.1.57 | YGL202W | 9491082, 9491083
valine transaminase | 2-oxoglutarate + L-valine ⇌ 3-methyl-2-oxobutanoate + L-glutamate | cytoplasm | 2.6.1.42 | YHR208W | 9748245
2-isopropylmalate synthase | 3-methyl-2-oxobutanoate + acetyl-CoA + H2O → 2-isopropylmalate + CoA + H+ | cytoplasm | 2.3.3.13 | YNL104C | 6090272
phosphoserine phosphatase (L-serine) | 3-phospho-serine + H2O → L-serine + phosphate | cytoplasm | 3.1.3.3 | YGR208W | 1326413
cystathionine beta-synthase | L-homocysteine + L-serine → H2O + L-cystathionine | cytoplasm | 4.2.1.22 | YGR155W | 10766767
cystathionine b-lyase | H2O + L-cystathionine → ammonium + L-homocysteine + pyruvate | cytoplasm | 4.4.1.8 | YGL184C | 10922376
5-methyltetrahydropteroyltriglutamate-homocysteine S-methyltransferase | 5-methyltetrahydropteroyltri-L-glutamic acid + L-homocysteine → L-methionine + tetrahydropteroyltri-L-glutamic acid | cytoplasm | 2.1.1.14 | YER091C | 3542720
methionine adenosyltransferase | ATP + H2O + L-methionine → diphosphate + phosphate + S-adenosyl-L-methionine | cytoplasm | 2.5.1.6 | YDR502C | 194884
methionine synthase | 5-methyltetrahydrofolate + L-homocysteine → H+ + L-methionine + THF | cytoplasm | 2.1.1.14 | YER091C | 16083849
glycine hydroxymethyltransferase | L-serine + THF ⇌ 5,10-methylenetetrahydrofolate + H2O + L-glycine | cytoplasm | 2.1.2.1 | YBR263W or YBR263W | 8852837
pyruvate carboxylase | ATP + bicarbonate + pyruvate → ADP + H+ + oxaloacetate + phosphate | cytoplasm | 6.4.1.1 | YBR218C | -
cystathionine g-lyase | H2O + L-cystathionine → 2-oxobutanoate + ammonium + L-cysteine | cytoplasm | 4.4.1.1 | YAL012W | 1577698
cystathionine gamma-synthase | L-cysteine + O-acetyl-L-homoserine → acetate + H+ + L-cystathionine | cytoplasm | 2.5.1.48 | YML082W | 10821189
O-succinylhomoserine lyase (L-cysteine) | L-cysteine + O-succinyl-L-homoserine ⇌ H+ + L-cystathionine + succinate | cytoplasm | 4.4.1.1 | YML082W or YAL012W | 8511969
histidinol-phosphatase | H2O + L-histidinol phosphate → L-histidinol + phosphate | cytoplasm | 3.1.3.15 | YFR025C | -
histidinol dehydrogenase | H2O + L-histidinol + 2 NAD → 3 H+ + L-histidine + 2 NADH | cytoplasm | 1.1.1.23, 3.5.4.19, 3.6.1.31 | YCL030C | -
transaldolase | glyceraldehyde 3-phosphate + sedoheptulose 7-phosphate ⇌ D-erythrose 4-phosphate + D-fructose 6-phosphate | cytoplasm | 2.2.1.2 | YLR354C | 8300619
transketolase 2 | D-erythrose 4-phosphate + D-xylulose 5-phosphate ⇌ D-fructose 6-phosphate + glyceraldehyde 3-phosphate | cytoplasm | 2.2.1.1 | YBR117C or YBR117C or YBR117C | -
phosphofructokinase | ATP + D-fructose 6-phosphate → ADP + D-fructose 1,6-bisphosphate + H+ | cytoplasm | 2.7.1.11 | YGR240C or YGR240C | 3007939
glyceraldehyde-3-phosphate dehydrogenase | glyceraldehyde 3-phosphate + NAD + phosphate ⇌ 1,3-bisphospho-D-glycerate + H+ + NADH | cytoplasm | 1.2.1.12 | YJR009C | 3905788
diphosphoglyceromutase | 1,3-bisphospho-D-glycerate ⇌ 2,3-bisphospho-D-glyceric acid + H+ | cytoplasm | 5.4.2.11 | YKL152C | 6313356
phosphoglycerate kinase | 1,3-bisphospho-D-glycerate + ADP ⇌ 3-phosphonato-D-glycerate(3-) + ATP | cytoplasm | 2.7.2.3 | YCR012W | 6347186
phosphoglycerate dehydrogenase | 3-phosphonato-D-glycerate(3-) + NAD → 3-phospho-hydroxypyruvate + H+ + NADH | cytoplasm | 1.1.1.399, 1.1.1.95 | YIL074C | 12525494
phosphoglycerate mutase | 3-phosphonato-D-glycerate(3-) ⇌ 2-phospho-D-glyceric acid | cytoplasm | 5.4.2.11 | YOR283W or YKL152C | 3033435
enolase | 2-phospho-D-glyceric acid ⇌ H2O + phosphoenolpyruvate | cytoplasm | 4.2.1.11 | YPL281C | 7520111
pyruvate kinase | ADP + H+ + phosphoenolpyruvate → ATP + pyruvate | cytoplasm | 2.7.1.40 | YOR347C | 6185493
transketolase 1 | D-xylulose 5-phosphate + ribose-5-phosphate ⇌ glyceraldehyde 3-phosphate + sedoheptulose 7-phosphate | cytoplasm | 2.2.1.1 | YBR117C or YBR117C or YBR117C | 8268320
triose-phosphate isomerase | dihydroxyacetone phosphate ⇌ glyceraldehyde 3-phosphate | cytoplasm | 5.3.1.1 | YDR050C | 6759603
phosphofructokinase (s7p) | ATP + sedoheptulose 7-phosphate → ADP + H+ + sedoheptulose 1,7-bisphosphate | cytoplasm | 2.7.1.11 | YGR240C or YGR240C | -
sedoheptulose bisphosphatase | sedoheptulose 1,7-bisphosphate → phosphate + sedoheptulose 7-phosphate | cytoplasm | 3.1.3.37 | YKR043C | 21663798, 22672422
Imidazole-glycerol-3-phosphate synthase | 5-[(5-phospho-1-deoxy-D-ribulos-1-ylamino)methylideneamino]-1-(5-phospho-D-ribosyl)imidazole-4-carboxamide + L-glutamine → AICAR + D-erythro-1-(imidazol-4-yl)glycerol 3-phosphate + H+ + L-glutamate | cytoplasm | 2.4.2.-, 4.1.3.- | YBR248C | -
imidazoleglycerol-phosphate dehydratase | D-erythro-1-(imidazol-4-yl)glycerol 3-phosphate → 3-(imidazol-4-yl)-2-oxopropyl dihydrogen phosphate + H2O | cytoplasm | 4.2.1.19 | YOR202W | -
L-aminoadipate-semialdehyde dehydrogenase (NADPH) | ATP + H+ + L-2-aminoadipate + NADPH → AMP + diphosphate + L-allysine + NADP(+) | cytoplasm | 1.2.1.31, 1.2.1.95, 2.7.8.7 | YBR115C and YGL154C | 3928261
4-hydroxy-L-threonine synthase | 4-(phosphonooxy)-L-threonine + H2O → 4-hydroxy-L-threonine + phosphate | cytoplasm | 4.2.3.1 | YCR053W | 8082795
aspartate kinase | ATP + L-aspartate → 4-phospho-L-aspartate + ADP | cytoplasm | 2.7.2.4 | YER052C | 9315655
aspartate-semialdehyde dehydrogenase | 4-phospho-L-aspartate + H+ + NADPH → L-aspartate 4-semialdehyde + NADP(+) + phosphate | cytoplasm | 1.2.1.11 | YDR158W | 2570346
homoserine dehydrogenase (NADH) | H+ + L-aspartate 4-semialdehyde + NADH → L-homoserine + NAD | cytoplasm | 1.1.1.3 | YJR139C | 8500624, 11341914
homoserine kinase | ATP + L-homoserine → ADP + H+ + O-phospho-L-homoserine | cytoplasm | 2.7.1.39 | YHR025W | 8973190
threonine synthase | H2O + O-phospho-L-homoserine → L-threonine + phosphate | cytoplasm | 4.2.3.1 | YCR053W | 8082795
threonine aldolase | L-threonine → acetaldehyde + L-glycine | cytoplasm | 4.1.2.48 | YEL046C | 9151955
homoserine dehydrogenase (NADP) | H+ + L-aspartate 4-semialdehyde + NADPH → L-homoserine + NADP(+) | cytoplasm | 1.1.1.3 | YJR139C | 8500624
citrate synthase | acetyl-CoA + H2O + oxaloacetate → citrate + CoA + H+ | mitochondrion | 2.3.3.1 | YNR001C | 9140965
citrate to cis-aconitate(3-) | citrate ⇌ cis-aconitate + H2O | mitochondrion | 4.2.1.3 | YJL200C or YJL200C | 21623372
cis-aconitate(3-) to isocitrate | cis-aconitate + H2O ⇌ isocitrate | mitochondrion | 4.2.1.3 | YJL200C or YJL200C | 21623372
isocitrate dehydrogenase (NAD+) | isocitrate + NAD → 2-oxoglutarate + CO2 + NADH | mitochondrion | 1.1.1.41 | YNL037C and YOR136W | 1644826
citrate to cis-aconitate(3-), cytoplasmic | citrate ⇌ cis-aconitate + H2O | cytoplasm | 4.2.1.3 | YJL200C or YJL200C | 15975908
cis-aconitate(3-) to isocitrate | cis-aconitate + H2O ⇌ isocitrate | cytoplasm | 4.2.1.3 | YJL200C or YJL200C | 15975908
cysteine synthase | hydrogen sulfide + O-acetyl-L-serine → acetate + H+ + L-cysteine | cytoplasm | 2.5.1.47, 2.5.1.49 | YLR303W | 21623372, 7765825
glycine hydroxymethyltransferase | L-serine + THF ⇌ 5,10-methylenetetrahydrofolate + H2O + L-glycine | mitochondrion | 2.1.2.1 | YBR263W or YBR263W | 22672422, 8852837
homocitrate synthase | 2-oxoglutarate + acetyl-CoA + H2O → CoA + H+ + homocitrate | nucleus | 2.3.3.14 | YDL131W or YDL131W | -
isocitrate dehydrogenase (NADP+), peroxisomal | isocitrate + NADP(+) → 2-oxoglutarate + CO2 + NADPH | peroxisome | 1.1.1.42 | YDL066W or YDL066W | 9175438
aspartate transaminase | 2-oxoglutarate + L-aspartate ⇌ L-glutamate + oxaloacetate | peroxisome | 2.6.1.1 | YLR027C | 9288922
tyrosine transaminase | 3-(4-hydroxyphenyl)pyruvate + L-glutamate → 2-oxoglutarate + L-tyrosine | peroxisome | 2.6.1.1 | YLR027C | -
L-erythro-4-hydroxyglutamate:2-oxoglutarate aminotransferase | 2-oxoglutarate + erythro-4-hydroxy-L-glutamic acid → 4-hydroxy-2-oxoglutarate + L-glutamate | peroxisome | 2.6.1.1 | YLR027C | -
citrate synthase, peroxisomal | acetyl-CoA + H2O + oxaloacetate → citrate + CoA + H+ | peroxisome | 2.3.3.16 | YNR001C | 10587442
L-allo-threonine aldolase | L-allothreonine → acetaldehyde + L-glycine | cytoplasm | 4.1.2.48 | YEL046C | 9151955
L-hydroxyproline reductase (NADP) | 1-pyrroline-3-hydroxy-5-carboxylic acid + 2 H+ + NADPH → L-proline + NADP(+) | cytoplasm | 1.5.1.2 | YER023W | -
L-threonine deaminase | L-threonine → 2-oxobutanoate + ammonium | mitochondrion | 4.3.1.19 | YER086W | 3289762
O-acetylhomoserine (thiol)-lyase | methanethiol + O-acetyl-L-homoserine → acetate + H+ + L-methionine | cytoplasm | 2.5.1.47, 2.5.1.49 | YLR303W | 15042590
O-acetylhomoserine (thiol)-lyase | hydrogen sulfide + O-acetyl-L-homoserine → acetate + H+ + L-homocysteine | cytoplasm | 2.5.1.47, 2.5.1.49 | YLR303W | 15042590
pyrroline-5-carboxylate reductase | 1-pyrroline-5-carboxylate + 2 H+ + NADPH → L-proline + NADP(+) | cytoplasm | 1.5.1.2 | YER023W | -
ribose-5-phosphate isomerase | D-ribulose 5-phosphate ⇌ ribose-5-phosphate | cytoplasm | 5.3.1.6 | YOR095C | 9763699
phosphoribosylpyrophosphate synthetase | ATP + ribose-5-phosphate → AMP + H+ + PRPP | cytoplasm | 2.7.6.1 | (YKL181W and YBL068W) or (YKL181W and YHL011C) or (YBL068W and YOL061W) | 10212224
ATP phosphoribosyltransferase | ATP + PRPP → 5-phosphoribosyl-ATP + diphosphate | cytoplasm | 2.4.2.17 | YER055C | -
phosphoribosyl-ATP pyrophosphatase | 5-phosphoribosyl-ATP + H2O → 1-(5-phosphoribosyl)-5'-AMP + diphosphate + H+ | cytoplasm | 1.1.1.23, 3.5.4.19, 3.6.1.31 | YCL030C | -
phosphoribosyl-AMP cyclohydrolase | 1-(5-phosphoribosyl)-5'-AMP + H2O → 1-(5-phospho-D-ribosyl)-5-[(5-phospho-D-ribosylamino)methylideneamino]imidazole-4-carboxamide | cytoplasm | 1.1.1.23, 3.5.4.19, 3.6.1.31 | YCL030C | 7049842
1-(5-phosphoribosyl)-5-[(5-phosphoribosylamino)methylideneamino)imidazole-4-carboxamide isomerase | 1-(5-phospho-D-ribosyl)-5-[(5-phospho-D-ribosylamino)methylideneamino]imidazole-4-carboxamide → 5-[(5-phospho-1-deoxy-D-ribulos-1-ylamino)methylideneamino]-1-(5-phospho-D-ribosyl)imidazole-4-carboxamide | cytoplasm | 5.3.1.16 | YIL020C | -
ribulose 5-phosphate 3-epimerase | D-ribulose 5-phosphate ⇌ D-xylulose 5-phosphate | cytoplasm | 5.1.3.1 | YJL121C | 9032985
arginase | H2O + L-arginine → ornithine + urea | cytoplasm | 3.5.3.1 | YPL111W or YPL111W | -
ornithine carbamoyltransferase | carbamoyl phosphate + ornithine → H+ + L-citrulline + phosphate | cytoplasm | 2.1.3.3 | YJL088W | -
argininosuccinate synthase | ATP + L-aspartate + L-citrulline ⇌ (N(omega)-L-arginino)succinic acid + AMP + diphosphate + H+ | cytoplasm | 6.3.4.5 | YOL058W | 35347
argininosuccinate lyase | (N(omega)-L-arginino)succinic acid ⇌ fumarate + L-arginine | cytoplasm | 4.3.2.1 | YHR019C | -

Genes: YIL020C, YCL009C, YMR108W, YER152C, YGL202W, YJL060W, YDR035W, YBR249C, YGL009C, YNL104C, YDR234W, YHR208W, YDR127W, YCL018W, YCR053W, YER091C, YLR355C, YER069W, YOL140W, YDR354W, YER090W, YKL211C, YPL111W, YHR019C, YOL058W, YER052C, YLR027C, YKL106W, YDR158W, YER055C, YPR060C, YGL148W, YJL200C, YNR001C, YGL184C, YGR155W, YAL012W, YML082W, YLR303W, YKL060C, YJR016C, YKL152C, YPL281C, YDR300C, YDL171C, YOR323C, YPR035W, YJR009C, YBR263W, YCL030C, YFR025C, YIL116W, YDL131W, YIL094C, YJR139C, YHR025W, YBR248C, YOR202W, YNL037C, YOR136W, YDL066W, YLR089C, YEL046C, YBR115C, YGL154C, YER023W, YER086W, YDR502C, YJL071W, YMR062C, YJL088W, YGR240C, YIL074C, YCR012W, YOR283W, YDR007W, YKL181W, YBL068W, YHL011C, YOL061W, YGR208W, YOR184W, YNL316C, YBR218C, YOR347C, YOR095C, YJL121C, YIR034C, YNR050C, YLR354C, YBR117C, YDR050C, YGL026C, YKR043C

Subsystem: Biosynthesis of amino acids